ecYeastGEM_HiT (SysBioChalmers/workshops): Thiamine metabolism
Organism: Saccharomyces cerevisiae S288C
26 reactions and 13 genes.

reaction | equation | compartment | EC | gene rule | PMID
arm_r_0116: acid phosphatase (secreted) (arm) | FMN + H2O => pmet_r_0116 | extracellular | - | PHO5 or PHO11 or PHO3 or PHO12 | -
r_0116No1: acid phosphatase (secreted) (No1) | pmet_r_0116 [extracellular] + 2.9899e-07 prot_P00635 [cytoplasm] => phosphate [extracellular] + riboflavin [extracellular] | several | - | PHO5 | -
r_0116No2: acid phosphatase (secreted) (No2) | pmet_r_0116 [extracellular] + 2.9899e-07 prot_P35842 [cytoplasm] => phosphate [extracellular] + riboflavin [extracellular] | several | - | PHO11 | -
r_0116No3: acid phosphatase (secreted) (No3) | pmet_r_0116 [extracellular] + 2.9899e-07 prot_P24031 [cytoplasm] => phosphate [extracellular] + riboflavin [extracellular] | several | - | PHO3 | -
r_0116No4: acid phosphatase (secreted) (No4) | pmet_r_0116 [extracellular] + 2.9899e-07 prot_P38693 [cytoplasm] => phosphate [extracellular] + riboflavin [extracellular] | several | - | PHO12 | -
arm_r_0148: adenylate kinase (arm) | AMP + ATP => pmet_r_0148 | cytoplasm | - | FAP7 or ADK1 | -
r_0148No1: adenylate kinase (No1) | pmet_r_0148 + 5.5556e-06 prot_Q12055 => 2 ADP | cytoplasm | - | FAP7 | -
r_0148No2: adenylate kinase (No2) | pmet_r_0148 + 5.5556e-06 prot_P07170 => 2 ADP | cytoplasm | - | ADK1 | -
r_0149No1: adenylate kinase (No1) | AMP [mitochondrion] + ATP [mitochondrion] + 2.3742e-06 prot_P26364 [cytoplasm] => 2 ADP [mitochondrion] | several | - | ADK2 | -
r_0150No1: adenylate kinase (GTP) (No1) | AMP [mitochondrion] + GTP [mitochondrion] + 2.3742e-06 prot_P26364 [cytoplasm] => ADP [mitochondrion] + GDP [mitochondrion] | several | - | ADK2 | -
r_0188No1: alkaline phosphatase (dihydroneopterin) (No1) | 7,8-dihydroneopterin 3'-triphosphate + 3 H2O + 2.3511e-06 prot_P11491 => 7,8-dihydroneopterin + 2 H+ + 3 phosphate | cytoplasm | - | PHO8 | -
r_0556No1: hydroxyethylthiazole kinase (No1) | 5-(2-hydroxyethyl)-4-methylthiazole + ATP + 6.6908e-05 prot_P41835 => 4-methyl-5-(2-phosphonooxyethyl)thiazole + ADP + H+ | cytoplasm | - | THI6 | -
r_1036No1: thiamine-phosphate diphosphorylase (No1) | 4-amino-2-methyl-5-diphosphomethylpyrimidine + 4-methyl-5-(2-phosphonooxyethyl)thiazole + H+ + 6.6908e-05 prot_P41835 => diphosphate + TMP | cytoplasm | - | THI6 | -
arm_r_0561: hydroxymethylpyrimidine kinase (ATP) (arm) | 4-amino-5-hydroxymethyl-2-methylpyrimidine + ATP => pmet_r_0561 | cytoplasm | - | THI20 or THI21 or THI22 | -
r_0561No1: hydroxymethylpyrimidine kinase (ATP) (No1) | pmet_r_0561 + 0.00064599 prot_Q08224 => 4-amino-2-methyl-5-phosphomethylpyrimidine + ADP + H+ | cytoplasm | - | THI20 | -
arm_r_0903: phosphomethylpyrimidine kinase (arm) | 4-amino-2-methyl-5-phosphomethylpyrimidine + ATP => pmet_r_0903 | cytoplasm | - | THI20 or THI21 or THI22 | -
r_0903No1: phosphomethylpyrimidine kinase (No1) | 0.00064599 prot_Q08224 + pmet_r_0903 => 4-amino-2-methyl-5-diphosphomethylpyrimidine + ADP | cytoplasm | - | THI20 | -
r_0903No2: phosphomethylpyrimidine kinase (No2) | 0.00064599 prot_Q08975 + pmet_r_0903 => 4-amino-2-methyl-5-diphosphomethylpyrimidine + ADP | cytoplasm | - | THI21 | -
r_0903No3: phosphomethylpyrimidine kinase (No3) | 0.00064599 prot_Q06490 + pmet_r_0903 => 4-amino-2-methyl-5-diphosphomethylpyrimidine + ADP | cytoplasm | - | THI22 | -
r_0561No2: hydroxymethylpyrimidine kinase (ATP) (No2) | pmet_r_0561 + 0.00064599 prot_Q08975 => 4-amino-2-methyl-5-phosphomethylpyrimidine + ADP + H+ | cytoplasm | - | THI21 | -
r_0561No3: hydroxymethylpyrimidine kinase (ATP) (No3) | pmet_r_0561 + 0.00064599 prot_Q06490 => 4-amino-2-methyl-5-phosphomethylpyrimidine + ADP + H+ | cytoplasm | - | THI22 | -
r_1032No1: thiamin diphosphatase (No1) | 2 H2O [extracellular] + TDP [extracellular] + 4.0258e-06 prot_P24031 [cytoplasm] => H+ [extracellular] + 2 phosphate [extracellular] + thiamine [extracellular] | several | - | PHO3 | -
r_1033No1: thiamin phosphatase (No1) | H2O [extracellular] + TMP [extracellular] + 2.9899e-07 prot_P24031 [cytoplasm] => phosphate [extracellular] + thiamine [extracellular] | several | - | PHO3 | -
r_1034No1: thiamine diphosphokinase (No1) | ATP + thiamine + 0.0040258 prot_P35202 => AMP + H+ + TDP | cytoplasm | - | THI80 | -
r_1035No1: thiamine-diphosphate kinase (No1) | ATP + TDP + 0.0040258 prot_P35202 => ADP + thiamine(1+) triphosphate(4-) | cytoplasm | - | THI80 | -
r_0150_REVNo1: adenylate kinase (GTP) (reversible) (No1) | ADP [mitochondrion] + GDP [mitochondrion] + 2.3742e-06 prot_P26364 [cytoplasm] => AMP [mitochondrion] + GTP [mitochondrion] | several | - | ADK2 | -

Genes: PHO5, PHO11, PHO3, PHO12, FAP7, ADK1, ADK2, PHO8, THI6, THI20, THI21, THI22, THI80